Methane metabolism in Halobacillus halophilus (strain ATCC 35676 / DSM 2266 / JCM 20832 / NBRC 102448/ NCIMB 2269)
Subsystem of Path2Models BMID000000142604, a genome-scale metabolic model of Halobacillus halophilus (strain ATCC 35676 / DSM 2266 / JCM 20832 / NBRC 102448/ NCIMB 2269). It holds 24 reactions and 38 genes.
The model assigns no subsystems; reactions are grouped by the KEGG pathway of their KEGG reaction, so a group may be only a fragment of its pathway. Arrows are two-way because the pipeline did not curate directions.

1. D-fructose-1,6-bisphosphate D-glyceraldehyde-3-phosphate-lyase (glycerone-phosphate-forming) (MNXR2184_i), EC 4.1.2.13
   D-fructofuranose 1,6-bisphosphate(4-) <-> D-glyceraldehyde 3-phosphate + glycerone phosphate  (intracellular)
   Genes: HBHAL_4117 or HBHAL_4630

2. ATP:glycerone phosphotransferase (MNXR1537_i), EC 2.7.1.29
   H(+) + ADP + glycerone phosphate <-> ATP + glycerone  (intracellular)
   Genes: HBHAL_3984 or HBHAL_3985

3. ATP:D-fructose-6-phosphate 1-phosphotransferase (MNXR39694_i), EC 2.7.1.11
   H(+) + D-fructofuranose 1,6-bisphosphate(4-) + ADP <-> ATP + beta-D-fructofuranose 6-phosphate(2-)  (intracellular)
   Genes: HBHAL_2463 or HBHAL_3763 or HBHAL_2602 or HBHAL_3915

4. D-Fructose-1,6-bisphosphate 1-phosphohydrolase (MNXR39683_i), EC 3.1.3.11
   H2O + D-fructofuranose 1,6-bisphosphate(4-) <-> beta-D-fructofuranose 6-phosphate(2-) + phosphate  (intracellular)
   Genes: HBHAL_2602 or HBHAL_3915 or HBHAL_2463 or HBHAL_3763

5. acetyl-CoA:phosphate acetyltransferase (MNXR4502_i), EC 2.3.1.8
   CoA + acetyl phosphate(2-) <-> acetyl-CoA(4-) + phosphate  (intracellular)
   Genes: HBHAL_4658

6. Acetate:CoA ligase (AMP-forming) (MNXR453_i), EC 6.2.1.1
   diphosphate(3-) + AMP + acetyl-CoA(4-) <-> CoA + acetate + ATP  (intracellular)
   Genes: HBHAL_1028 or HBHAL_1873 or HBHAL_3170

7. ATP:acetate phosphotransferase (MNXR390_i), EC 2.7.2.1, 2.7.2.15
   acetyl phosphate(2-) + ADP <-> acetate + ATP  (intracellular)
   Genes: HBHAL_3788

8. pyruvate:ferredoxin 2-oxidoreductase (CoA-acetylating) (MNXR56605_i), EC 1.2.7.-, 1.2.7.1
   H(+) + CO(2) + reduced ferredoxin + acetyl-CoA(4-) <-> CoA + oxidized ferredoxin + pyruvate  (intracellular)
   Genes: HBHAL_2371 or HBHAL_2372 or HBHAL_2373 or HBHAL_2808 or HBHAL_2809 or HBHAL_2810 or HBHAL_2811 or HBHAL_2972 or HBHAL_3457

9. ATP:pyruvate,water phosphotransferase (MNXR4414_i), EC 2.7.9.2
   H2O + pyruvate + ATP <-> 2 H(+) + AMP + phosphoenolpyruvate + phosphate  (intracellular)
   Genes: HBHAL_3762

10. 2-phospho-D-glycerate hydro-lyase (phosphoenolpyruvate-forming) (MNXR1898_i), EC 4.2.1.11
   H2O + phosphoenolpyruvate <-> 2-phospho-D-glycerate  (intracellular)
   Genes: HBHAL_4001

11. 2-Phospho-D-glycerate 2,3-phosphomutase (MNXR4195_i), EC 5.4.2.1, 5.4.2.4
   3-phospho-D-glycerate <-> 2-phospho-D-glycerate  (intracellular)
   Genes: HBHAL_3203 or HBHAL_4002 or HBHAL_4357

12. phosphate:oxaloacetate carboxy-lyase (adding phosphate;phosphoenolpyruvate-forming) (MNXR4381_i), EC 4.1.1.31
   H(+) + oxaloacetate + phosphate <-> CO(2) + H2O + phosphoenolpyruvate  (intracellular)
   Genes: HBHAL_1767 or HBHAL_3855

13. Formate:NAD+ oxidoreductase (MNXR2200_i), EC 1.2.1.2
   formate + NAD(+) <-> NADH(2-) + CO(2)  (intracellular)
   Genes: HBHAL_2717

14. formate:NADP+ oxidoreductase (MNXR6148_i), EC 1.2.1.2, 1.2.1.43
   formate + NADP(+) <-> CO(2) + NADPH  (intracellular)
   Genes: HBHAL_2717

15. (S)-malate:NAD+ oxidoreductase (MNXR3464_i), EC 1.1.1.299, 1.1.1.37, 1.1.1.38
   H(+) + NADH(2-) + oxaloacetate <-> NAD(+) + (S)-malate  (intracellular)
   Genes: HBHAL_3757

16. 3-Phospho-D-glycerate:NAD+ 2-oxidoreductase (MNXR4184_i), EC 1.1.1.95
   H(+) + NADH(2-) + 3-phospho-hydroxypyruvate <-> 3-phospho-D-glycerate + NAD(+)  (intracellular)
   Genes: HBHAL_5136

17. S-(hydroxymethyl)glutathione dehydrogenase (MNXR2062_i), EC 1.-.-.-, 1.1.1.284
   H(+) + NADH(2-) + S-formylglutathionate(1-) <-> S-(hydroxymethyl)glutathione(1-) + NAD(+)  (intracellular)
   Genes: HBHAL_1575

18. methanol:NAD+ oxidoreductase (MNXR640_i), EC 1.1.1.244
   H(+) + NADH(2-) + formaldehyde <-> methanol + NAD(+)  (intracellular)
   Genes: HBHAL_1670 or HBHAL_4981

19. Methanol:oxygen oxidereductase (MNXR10335_i), EC 1.1.3.13
   hydrogen peroxide + formaldehyde <-> methanol + dioxygen  (intracellular)
   Genes: HBHAL_1670 or HBHAL_4981

20. methanol:ferricytochrome-c oxidoreductase (MNXR14745_i), EC 1.1.2.7
   2 H(+) + 2 ferrocytochrome c + formaldehyde <-> methanol + 2 ferricytochrome c  (intracellular)
   Genes: HBHAL_1670 or HBHAL_4981

21. (R)-2-phospho-3-sulfolactate phosphohydrolase (MNXR4481_i), EC 3.1.3.71
   (2R)-2-O-phosphonato-3-sulfonatolactate(4-) + H2O <-> (R)-3-sulfolactate + phosphate  (intracellular)
   Genes: HBHAL_1804

22. 5,10-Methylenetetrahydrofolate:glycine hydroxymethyltransferase (MNXR2619_i), EC 2.1.2.1
   (6R)-5,10-methylenetetrahydrofolate + H2O + glycine <-> L-serine + (6S)-5,6,7,8-tetrahydrofolate  (intracellular)
   Genes: HBHAL_4609 or HBHAL_3503

23. 5,10-methylenetetrahydromethanopterin:glycine hydroxymethyltransferase (MNXR18595_i), EC 2.1.2.-, 2.1.2.1
   H2O + glycine + 5,10-methylenetetrahydromethanopterin(3-) <-> L-serine + 5,6,7,8-tetrahydromethanopterin(3-)  (intracellular)
   Genes: HBHAL_4609

24. L-Serine:glyoxylate aminotransferase (MNXR5465_i), EC 2.6.1.45
   L-serine + glyoxylate <-> glycine + 3-hydroxypyruvate  (intracellular)
   Genes: HBHAL_4609

Genes: HBHAL_4117, HBHAL_4630, HBHAL_4001, HBHAL_3203, HBHAL_4002, HBHAL_4357, HBHAL_2463, HBHAL_3763, HBHAL_2602, HBHAL_3915, HBHAL_1028, HBHAL_1873, HBHAL_3170, HBHAL_3757, HBHAL_5136, HBHAL_4609, HBHAL_3503, HBHAL_4658, HBHAL_3788, HBHAL_3984, HBHAL_3985, HBHAL_1767, HBHAL_3855, HBHAL_2717, HBHAL_1575, HBHAL_1804, HBHAL_1670, HBHAL_4981, HBHAL_2371, HBHAL_2372, HBHAL_2373, HBHAL_2808, HBHAL_2809, HBHAL_2810, HBHAL_2811, HBHAL_2972, HBHAL_3457, HBHAL_3762